One subsystem of MAGs_co_12129 (ParkinsonLab/ChickenGIT_modeling), a genome-scale metabolic model of an organism or community that the file does not name: 3 reactions and 3 genes.

1. acetyl-CoA:phosphate acetyltransferase, EC 2.3.1.8
   Phosphate + Acetyl-CoA <-> CoA + Acetylphosphate  (cytosol)
   Genes: MAGs_co_12129_fna7_79560_78571

2. ATP:acetate phosphotransferase, EC 2.7.2.1
   ATP + Acetate <-> ADP + Acetylphosphate  (cytosol)
   Genes: MAGs_co_12129_fna7_78549_77356

3. pyruvate ferredoxin oxidoreductase, EC 1.2.7.1
   H+ + Acetyl-CoA + CO2 + 2 Reducedferredoxin <-> Pyruvate + CoA + 2 Oxidizedferredoxin  (cytosol)
   Genes: MAGs_co_12129_fna24_1834_5331

Genes: MAGs_co_12129_fna7_79560_78571, MAGs_co_12129_fna7_78549_77356, MAGs_co_12129_fna24_1834_5331

Subsystem: lactate fermentation to acetate, CO2 and hydrogen (Desulfovibrionales)